One subsystem of AGORA2 Streptococcus agalactiae GB00929, a genome-scale metabolic model of Streptococcus agalactiae GB00929, version 2.01: 34 reactions and 45 genes.

1. 6-phospho-beta-glucosidase, EC 3.2.1.86
   H2O + Salicin 6-phosphate → 2-(Hydroxymethyl)phenol + D-Glucose 6-phosphate  (cytosol)
   Genes: SAG0362_RS112930 or WP_000215675.1
   MetaNetX MNXR68225

2. alpha-D-Glucose 6-phosphate ketol-isomerase, EC 5.3.1.9
   D-Glucose 6-phosphate ⇌ beta-D-glucose 6-phosphate  (cytosol)
   Genes: SAG0362_RS115335 or QOR44_RS02235
   MetaNetX MNXR69084

3. beta-D-Glucose 6-phosphate ketol-isomerase, EC 5.3.1.9
   beta-D-glucose 6-phosphate ⇌ D-Fructose 6-phosphate  (cytosol)
   Genes: SAG0362_RS115335 or QOR44_RS02235
   MetaNetX MNXR82946

4. Phosphofructokinase, EC 2.7.1.11
   ATP + D-Fructose 6-phosphate → ADP + D-Fructose 1,6-bisphosphate + H+  (cytosol)
   Genes: 1154953.3.2155_22.peg
   MetaNetX MNXR102507

5. Fructose-Bisphosphate Aldolase, EC 4.1.2.13
   D-Fructose 1,6-bisphosphate ⇌ Dihydroxyacetone phosphate + Glyceraldehyde 3-phosphate  (cytosol)
   Genes: 1154953.3.1632_5.peg
   Rhea 14732; KEGG R01068; MetaNetX MNXR99459

6. Triose-Phosphate Isomerase, EC 5.3.1.1
   Dihydroxyacetone phosphate ⇌ Glyceraldehyde 3-phosphate  (cytosol)
   Genes: 1154953.3.1985_45.peg
   KEGG R01015; MetaNetX MNXR104918

7. glyceraldehyde-3-phosphate dehydrogenase (NADP+) irreversible
   Glyceraldehyde 3-phosphate + H2O + NADP+ → 3-Phospho-D-glycerate + 2 H+ + NADPH  (cytosol)
   Genes: SAG0362_RS112775

8. Phosphoglycerate Kinase, EC 2.7.2.3
   3-Phospho-D-glycerate + ATP ⇌ 3-Phospho-D-glyceroyl phosphate + ADP  (cytosol)
   Genes: 1154953.3.618_30.peg
   Rhea 14804; KEGG R01512; MetaNetX MNXR102538

9. Glyceraldehyde-3-Phosphate Dehydrogenase, EC 1.2.1.12, 1.2.1.59
   Glyceraldehyde 3-phosphate + NAD+ + phosphate ⇌ 3-Phospho-D-glyceroyl phosphate + H+ + NADH  (cytosol)
   Rhea 10303; KEGG R01061; MetaNetX MNXR100040

10. D-Glyceraldehyde-3-phosphate:NADP+ oxidoreductase(phosphorylating), EC 1.2.1.13, 1.2.1.59
   Glyceraldehyde 3-phosphate + NADP+ + phosphate ⇌ 3-Phospho-D-glyceroyl phosphate + H+ + NADPH  (cytosol)
   Genes: 1154953.3.2044_12.peg
   MetaNetX MNXR50925

11. Phosphoglycerate Mutase, EC 5.4.2.1, 5.4.2.11, 5.4.2.12
   D-Glycerate 2-phosphate ⇌ 3-Phospho-D-glycerate  (cytosol)
   Genes: 1154953.3.1986_33.peg
   Rhea 15904; KEGG R01518; MetaNetX MNXR102547

12. Fructose-Bisphosphatase, EC 3.1.3.11
   D-Fructose 1,6-bisphosphate + H2O → D-Fructose 6-phosphate + phosphate  (cytosol)
   Genes: 1154953.3.1834_9.peg
   MetaNetX MNXR99465

13. Glucose-6-Phosphate Isomerase, EC 5.3.1.9
   D-Glucose 6-phosphate ⇌ D-Fructose 6-phosphate  (cytosol)
   Genes: 1154953.3.1521_27.peg
   MetaNetX MNXR102535

14. Phosphoglucomutase, EC 5.4.2.2, 5.4.2.5, 5.4.2.8
   D-Glucose 1-phosphate ⇌ D-Glucose 6-phosphate  (cytosol)
   Genes: SAG0362_RS116810 or QOR44_RS05340 or QOR44_RS02715
   KEGG R08639; MetaNetX MNXR102548

15. Salicin 6 phosphate glucohydrolase, EC 3.2.1.86
   H2O + Salicin 6-phosphate → 2-(Hydroxymethyl)phenol + beta-D-glucose 6-phosphate  (cytosol)
   Genes: (SAG0362_RS112930 or WP_000215675.1) or (SAG0362_RS112930 or WP_000215675.1)
   MetaNetX MNXR54928

16. Arbutin 6-phosphate glucohydrolase, EC 3.2.1.86
   Arbutin 6-phosphate + H2O → D-Glucose 6-phosphate + Hydroquinone  (cytosol)
   Genes: WP_000215675.1 or SAG0362_RS112930
   MetaNetX MNXR80352

17. Arbutin 6-phosphate glucohydrolase, EC 3.2.1.86
   Arbutin 6-phosphate + H2O → beta-D-glucose 6-phosphate + Hydroquinone  (cytosol)
   Genes: (WP_000215675.1 or SAG0362_RS112930) or (SAG0362_RS112930 or WP_000215675.1)
   MetaNetX MNXR79708

18. alcohol dehydrogenase (ethanol), EC 1.1.1.1, 1.1.1.71
   Ethanol + NAD+ ⇌ Acetaldehyde + H+ + NADH  (cytosol)
   Genes: (SAG0362_RS117885 or QOR44_RS07990 or SAG0362_RS117505 or SAG0362_RS117510) or (SAG0362_RS117885 or QOR44_RS07990 or SAG0362_RS117510 or SAG0362_RS117505)
   Rhea 25293; KEGG R00754; MetaNetX MNXR95725

19. Aldehyde Dehydrogenase (Acetaldehyde, NAD), EC 1.2.1.3, 1.2.1.5
   Acetaldehyde + H2O + NAD+ → Acetate + 2 H+ + NADH  (cytosol)
   Genes: WP_000323650.1
   Rhea 25297; KEGG R00710; MetaNetX MNXR95749

20. Acetyl Coenzyme A Synthetase, EC 6.2.1.1
   Acetate + ATP + CoA → Acetyl-CoA + AMP + Diphosphate  (cytosol)
   Rhea 23179; KEGG R00235; MetaNetX MNXR95413

21. pyruvate dehydrogenase (dihydrolipoamide) reversible, EC 2.3.1.12
   S-Acetyldihydrolipoamide + CoA ⇌ Acetyl-CoA + dihydrolipoamide  (cytosol)
   Genes: SAG0362_RS112500
   MetaNetX MNXR55828

22. pyruvate dehydrogenase (dihydrolipoamide dehydrogenase), EC 1.8.1.4
   dihydrolipoamide + NAD+ → H+ + lipoamide + NADH  (cytosol)
   Genes: SAG0362_RS112495 or SAG0362_RS114745
   MetaNetX MNXR55548

23. aldehyde dehydrogenase D glyceraldehyde NAD
   D-Glyceraldehyde + H2O + NAD+ → D-glycerate + 2 H+ + NADH  (cytosol)
   Genes: WP_000323650.1

24. 6-phospho-beta-glucosidase, EC 3.2.1.86
   6-Phospho-beta-D-glucosyl-(1,4)-D-glucose + H2O → D-Glucose 6-phosphate + D-glucose  (cytosol)
   Genes: (SAG0362_RS112930 or WP_000215675.1) or (WP_000215675.1 or SAG0362_RS112930)
   MetaNetX MNXR93692

25. aldose 1-epimerase (glucose), reversible, EC 5.1.3.3
   beta D-glucose ⇌ D-glucose  (cytosol)
   Genes: SAG0362_RS113450 or QOR44_RS02455
   MetaNetX MNXR93728

26. Hexokinase (D-Glucose:ATP), EC 2.7.1.1, 2.7.1.2
   ATP + D-glucose → ADP + D-Glucose 6-phosphate + H+  (cytosol)
   Genes: SAG0362_RS113595 or QOR44_RS02610
   Rhea 17828; KEGG R00299; MetaNetX MNXR100612

27. Enolase, EC 4.2.1.11
   D-Glycerate 2-phosphate ⇌ H2O + Phosphoenolpyruvate  (cytosol)
   Genes: 1154953.3.1180_3.peg
   Rhea 10167; KEGG R00658; MetaNetX MNXR97932

28. Pyruvate Kinase, EC 2.7.1.40
   ADP + H+ + Phosphoenolpyruvate → ATP + Pyruvate  (cytosol)
   Genes: 1154953.3.2156_36.peg
   Rhea 18160; KEGG R00200; MetaNetX MNXR103371

29. L-Lactate Dehydrogenase, EC 1.1.1.27
   L-lactate + NAD+ ⇌ H+ + NADH + Pyruvate  (cytosol)
   Genes: (QOR44_RS04470 or SAG0362_RS112175 or WP_000197059.1 or SAG0362_RS114820) or (SAG0362_RS112175 or WP_000197059.1 or SAG0362_RS114820 or QOR44_RS04470)
   Rhea 23447; KEGG R00703; MetaNetX MNXR101040

30. Pyruvate,phosphate dikinase., EC 2.7.9.1
   ATP + phosphate + Pyruvate → AMP + H+ + Phosphoenolpyruvate + Diphosphate  (cytosol)
   Genes: WP_000448258.1 or SAG0362_RS120210
   MetaNetX MNXR4389

31. fructose-1-phosphate kinase, EC 2.7.1.56
   ATP + D-Fructose 1-phosphate → ADP + D-Fructose 1,6-bisphosphate + H+  (cytosol)
   Genes: (SAG0362_RS116205 or WP_000640752.1) and (SAG0362_RS118190 or WP_000604238.1)
   MetaNetX MNXR2301

32. glucose-1-phosphate adenylyltransferase, EC 2.7.7.27
   ATP + D-Glucose 1-phosphate + H+ → ADP alpha-D-glucoside(2-) + Diphosphate  (cytosol)
   Genes: (SAG0362_RS112630 or WP_000787290.1) and SAG0362_RS112625
   MetaNetX MNXR33815

33. ATPD-glucose 6-phosphotransferase, EC 2.7.1.1
   ATP + beta D-glucose → ADP + beta-D-glucose 6-phosphate + H+  (cytosol)
   Genes: QOR44_RS02610 or SAG0362_RS113595
   MetaNetX MNXR5673

34. Phosphofructokinase, EC 2.7.1.11
   ATP + D-Tagatose 6-phosphate → ADP + H+ + D-Tagatose 1,6-biphosphate  (cytosol)
   Genes: ((SAG0362_RS118190 or WP_000604238.1) and (WP_000640752.1 or SAG0362_RS116205)) or SAG0362_RS112260 or SAG0362_RS118435
   MetaNetX MNXR4173

Subsystem: Glycolysis/gluconeogenesis